A KEGG organism pathway
Organism: Mycobacterium tuberculosis F11 (Prokaryotes > Bacteria > Actinomycetota > Mycobacterium)
Derived from the reference map by orthology, which does not show that the pathway is active here.

Reactions:
  L-Selenocysteine => L-Alanine + Hydrogen selenide. L-Selenocysteine + Reduced acceptor <=> Hydrogen selenide + L-Alanine + Acceptor (R03599, EC 4.4.1.16). Catalysed by cysteine desulfurase / selenocysteine lyase: TBFG_11492.
  Selenate => Adenylyl selenate. ATP + Selenate <=> Diphosphate + Adenylyl selenate (R04929, EC 2.7.7.4). Catalysed by bifunctional enzyme CysN/CysC: TBFG_11312; sulfate adenylyltransferase subunit 2: TBFG_11311.
  L-Selenocysteine => L-Selenocystathionine. O-Phosphorylhomoserine + L-Selenocysteine <=> L-Selenocystathionine + Orthophosphate (R04944, EC 2.5.1.48). Catalysed by cystathionine gamma-synthase: TBFG_11097.
  L-Selenocystathionine => Selenohomocysteine. L-Selenocystathionine + H2O <=> Selenohomocysteine + Ammonia + Pyruvate (R04941, EC 4.4.1.13). Catalysed by cysteine-S-conjugate beta-lyase: TBFG_10075, TBFG_12317.
  Selenohomocysteine => L-Selenomethionine. Selenohomocysteine + 5-Methyltetrahydropteroyltri-L-glutamate <=> L-Selenomethionine + Tetrahydropteroyltri-L-glutamate (R09365, EC 2.1.1.13, 2.1.1.14). Catalysed by 5-methyltetrahydrofolate--homocysteine methyltransferase: TBFG_12156; 5-methyltetrahydropteroyltriglutamate--homocysteine methyltransferase: TBFG_11156.
  L-Selenomethionine => Selenomethionyl-tRNA(Met). ATP + L-Selenomethionine + tRNA(Met) <=> AMP + Diphosphate + Selenomethionyl-tRNA(Met) (R04773, EC 6.1.1.10). Catalysed by methionyl-tRNA synthetase: TBFG_11026.
  L-Selenocysteine => L-Selenocystathionine. O-Succinyl-L-homoserine + L-Selenocysteine <=> L-Selenocystathionine + Succinate (R04946, EC 2.5.1.48). Catalysed by cystathionine gamma-synthase: TBFG_11097.
  Selenite => Hydrogen selenide. Hydrogen selenide + 3 NADP+ + 3 H2O <=> Selenite + 3 NADPH + 5 H+ (R03596, EC 1.8.1.9). Catalysed by thioredoxin reductase (NADPH): TBFG_11499, TBFG_13948.
  Methylselenic acid => Methaneselenol. 2 NADPH + 2 H+ + Methylselenic acid <=> 2 NADP+ + 2 H2O + Methaneselenol (R09372, EC 1.8.1.9). Catalysed by thioredoxin reductase (NADPH): TBFG_11499, TBFG_13948.

This pathway is Selenocompound metabolism - Mycobacterium tuberculosis F11.
KEGG pathway mtf00450
Class: Metabolism > Metabolism of other amino acids
